Pathway: Valine, leucine and isoleucine biosynthesis - Vreelandella aquamarina SCSIO 43005
KEGG pathway hmd00290
Organism: Vreelandella aquamarina SCSIO 43005 (Prokaryotes > Bacteria > other Gammaproteobacteria > Vreelandella)
Derived from the reference map by orthology, which does not show that the pathway is active here.
Class: Metabolism > Amino acid metabolism

Valine/isoleucine biosynthesis, pyruvate => valine / 2-oxobutanoate => isoleucine (module M00019, complete in this genome)
Step 1: Pyruvate => (S)-2-Acetolactate. (S)-2-Acetolactate + CO2 <=> 2 Pyruvate (R00226, EC 2.2.1.6). Catalysed by acetolactate synthase I/II/III large subunit: CTT34_15570, CTT34_15825; acetolactate synthase I/III small subunit: CTT34_15565.
Step 2: (S)-2-Acetolactate <=> 3-Hydroxy-3-methyl-2-oxobutanoic acid (R05071, EC 1.1.1.86). Catalysed by ketol-acid reductoisomerase: CTT34_15555.
Step 3: 3-Hydroxy-3-methyl-2-oxobutanoic acid <=> (R)-2,3-Dihydroxy-3-methylbutanoate. (R)-2,3-Dihydroxy-3-methylbutanoate + NADP+ <=> 3-Hydroxy-3-methyl-2-oxobutanoic acid + NADPH + H+ (R04440, EC 1.1.1.86). Catalysed by ketol-acid reductoisomerase: CTT34_15555.
Alternative to steps 2-3: (S)-2-Acetolactate => (R)-2,3-Dihydroxy-3-methylbutanoate. (R)-2,3-Dihydroxy-3-methylbutanoate + NADP+ <=> (S)-2-Acetolactate + NADPH + H+ (R04439, EC 1.1.1.86). Catalysed by ketol-acid reductoisomerase: CTT34_15555.
Step 4: (R)-2,3-Dihydroxy-3-methylbutanoate => 3-Methyl-2-oxobutanoic acid. (R)-2,3-Dihydroxy-3-methylbutanoate <=> 3-Methyl-2-oxobutanoic acid + H2O (R04441, EC 4.2.1.9). Catalysed by dihydroxy-acid dehydratase: CTT34_12395, ilvD (CTT34_12970).
Step 5: 3-Methyl-2-oxobutanoic acid => L-Valine. L-Valine + 2-Oxoglutarate <=> 3-Methyl-2-oxobutanoic acid + L-Glutamate (R01214, EC 2.6.1.42). Catalysed by branched-chain amino acid aminotransferase: CTT34_03055.
Step 6: New starting compound: 2-Oxobutanoate => (S)-2-Aceto-2-hydroxybutanoate. Pyruvate + 2-Oxobutanoate <=> (S)-2-Aceto-2-hydroxybutanoate + CO2 (R08648, EC 2.2.1.6). Catalysed by acetolactate synthase I/II/III large subunit: CTT34_15570, CTT34_15825; acetolactate synthase I/III small subunit: CTT34_15565.
Step 7: (S)-2-Aceto-2-hydroxybutanoate <=> (R)-3-Hydroxy-3-methyl-2-oxopentanoate (R05069, EC 1.1.1.86). Catalysed by ketol-acid reductoisomerase: CTT34_15555.
Step 8: (R)-3-Hydroxy-3-methyl-2-oxopentanoate <=> (R)-2,3-Dihydroxy-3-methylpentanoate. (R)-2,3-Dihydroxy-3-methylpentanoate + NADP+ <=> (R)-3-Hydroxy-3-methyl-2-oxopentanoate + NADPH + H+ (R05068, EC 1.1.1.86). Catalysed by ketol-acid reductoisomerase: CTT34_15555.
Step 9: (R)-2,3-Dihydroxy-3-methylpentanoate => (S)-3-Methyl-2-oxopentanoic acid. (R)-2,3-Dihydroxy-3-methylpentanoate <=> (S)-3-Methyl-2-oxopentanoic acid + H2O (R05070, EC 4.2.1.9). Catalysed by dihydroxy-acid dehydratase: CTT34_12395, ilvD.
Step 10: (S)-3-Methyl-2-oxopentanoic acid => L-Isoleucine. L-Isoleucine + 2-Oxoglutarate <=> (S)-3-Methyl-2-oxopentanoic acid + L-Glutamate (R02199, EC 2.6.1.42). Catalysed by branched-chain amino acid aminotransferase: CTT34_03055.

Leucine biosynthesis, 2-oxoisovalerate => 2-oxoisocaproate (module M00432, complete in this genome)
Step 1: 3-Methyl-2-oxobutanoic acid + Acetyl-CoA => alpha-Isopropylmalate. alpha-Isopropylmalate + CoA <=> Acetyl-CoA + 3-Methyl-2-oxobutanoic acid + H2O (R01213, EC 2.3.3.13). Catalysed by 2-isopropylmalate synthase: leuA (CTT34_11815), CTT34_14255.
Step 2: alpha-Isopropylmalate <=> (2R,3S)-3-Isopropylmalate. alpha-Isopropylmalate <=> 2-Isopropylmaleate + H2O (R03968, EC 4.2.1.33). Catalysed by 3-isopropylmalate/(R)-2-methylmalate dehydratase large subunit: leuC (CTT34_03185), leuC (CTT34_07915); 3-isopropylmalate/(R)-2-methylmalate dehydratase small subunit: leuD (CTT34_03190), leuD (CTT34_07920). Then: (2R,3S)-3-Isopropylmalate <=> 2-Isopropylmaleate + H2O (R04001, EC 4.2.1.33). Catalysed by 3-isopropylmalate/(R)-2-methylmalate dehydratase large subunit: leuC; 3-isopropylmalate/(R)-2-methylmalate dehydratase small subunit: leuD.
Step 3: (2R,3S)-3-Isopropylmalate => 4-Methyl-2-oxopentanoate. (2R,3S)-3-Isopropylmalate + NAD+ <=> (2S)-2-Isopropyl-3-oxosuccinate + NADH + H+ (R04426, EC 1.1.1.85). Catalysed by 3-isopropylmalate dehydrogenase: leuB (CTT34_07925). Then: 4-Methyl-2-oxopentanoate + CO2 <=> (2S)-2-Isopropyl-3-oxosuccinate (R01652). Non-enzymatic.

Isoleucine biosynthesis, pyruvate => 2-oxobutanoate (module M00535, partly present)
Step 1: Pyruvate => (R)-2-Methylmalate. Reaction R07399. No gene is listed for this step.
Step 2: (R)-2-Methylmalate => 2-Methylmaleate. (R)-2-Methylmalate <=> 2-Methylmaleate + H2O (R03896, EC 4.2.1.35). Catalysed by 3-isopropylmalate/(R)-2-methylmalate dehydratase large subunit: leuC; 3-isopropylmalate/(R)-2-methylmalate dehydratase small subunit: leuD.
Step 3: 2-Methylmaleate => D-erythro-3-Methylmalate. 2-Methylmaleate + H2O <=> D-erythro-3-Methylmalate (R03898, EC 4.2.1.35). Catalysed by 3-isopropylmalate/(R)-2-methylmalate dehydratase large subunit: leuC; 3-isopropylmalate/(R)-2-methylmalate dehydratase small subunit: leuD.
Step 4: D-erythro-3-Methylmalate => 2-Oxobutanoate. 2-Oxobutanoate + CO2 + NADH + H+ <=> D-erythro-3-Methylmalate + NAD+ (R00994, EC 1.1.1.85). Catalysed by 3-isopropylmalate dehydrogenase: leuB.

Further reactions
L-Threonine => 2-Oxobutanoate. L-Threonine <=> 2-Oxobutanoate + Ammonia (R00996, EC 4.3.1.19). Catalysed by threonine dehydratase: ilvA (CTT34_00095).
3-Methyl-2-oxobutanoic acid <=> L-Valine. L-Valine + Pyruvate <=> 3-Methyl-2-oxobutanoic acid + L-Alanine (R01215, EC 2.6.1.66). Catalysed by alanine-synthesizing transaminase: CTT34_05760.
L-Leucine <=> 4-Methyl-2-oxopentanoate. L-Leucine + 2-Oxoglutarate <=> 4-Methyl-2-oxopentanoate + L-Glutamate (R01090, EC 2.6.1.42). Catalysed by branched-chain amino acid aminotransferase: CTT34_03055.

Modules complete in this genome
Valine/isoleucine biosynthesis, pyruvate => valine / 2-oxobutanoate => isoleucine (M00019)
Isoleucine biosynthesis, threonine => 2-oxobutanoate => isoleucine (M00570)
Leucine biosynthesis, 2-oxoisovalerate => 2-oxoisocaproate (M00432)
